AGORA2 Streptococcus pneumoniae PCS8106: Aminosugar metabolism
Organism: Streptococcus pneumoniae PCS8106
13 reactions and 18 genes.

- N-acetylneuraminate -> N-acetyl-D-mannosamine + Pyruvate in the cytosol. N-Acetylneuraminate lyase (EC 4.1.3.3), encoded by PCS8106_RS10940 or PCS8106_RS09630.
- N-acetyl-D-mannosamine + ATP -> N-acetyl-D-mannosamine 6-phosphate(2-) + ADP + H+ in the cytosol. N-Acetyl-D-Mannosamine Kinase (EC 2.7.1.60), encoded by PCS8106_RS09605 or PCS8106_RS03835 or PCS8106_RS10935.
- N-acetyl-D-mannosamine 6-phosphate(2-) <-> N-acetyl-D-glucosamine 6-phosphate(2-) in the cytosol. N-acetylmannosamine 6-phosphate epimerase (EC 5.1.3.9), encoded by PCS8106_RS10980 or PCS8106_RS05065 or PCS8106_RS09635.
- N-acetyl-D-glucosamine 6-phosphate(2-) + H2O -> Acetate + D-Glucosamine 6-phosphate in the cytosol. N-Acetylglucosamine-6-Phosphate Deacetylase (EC 3.5.1.25), encoded by PCS8106_RS08070.
- D-Glucosamine 6-phosphate + H2O -> D-Fructose 6-phosphate + Ammonium in the cytosol. Glucosamine-6-Phosphate Deaminase (EC 3.5.99.6), encoded by PCS8106_RS04705.
- D-Fructose 6-phosphate + L-glutamine -> D-Glucosamine 6-phosphate + L-glutamate in the cytosol. Glutamine-Fructose-6-Phosphate Transaminase (EC 2.6.1.16), encoded by 1159081.3.1740.peg.
- N,N-diacetylchitobiose + H2O <-> 2 N-acetyl-D-glucosamine in the cytosol. Hexosaminidase (EC 3.2.1.52), encoded by PCS8106_RS07380.
- N-acetylneuraminate + CTP -> CMP-N-acetyl-beta-neuraminate(2-) + Diphosphate in the cytosol. CMP Sialic Acid Synthase (EC 2.7.7.43), encoded by PCS8106_RS04540.
- N-Acetyl-D-glucosamine 1-phosphate + H+ + UTP -> Diphosphate + UDP-N-acetyl-alpha-D-glucosamine(2-) in the cytosol. UDP-N-Acetylglucosamine Diphosphorylase (EC 2.7.7.23), encoded by 1159081.3.520_5_4.peg.
- UDP-N-acetyl-alpha-D-glucosamine(2-) <-> UDP-N-acetyl-D-mannosamine in the cytosol. UDP-N-acetylglucosamine 2-epimerase (EC 5.1.3.14), no gene assigned.
- UDP-N-acetyl-D-mannosamine + Undecaprenyl diphospho N-acetyl-glucosamine <-> N-Acetyl-beta-D-mannosaminyl-1,4-N-acetyl-D- glucosaminyldiphosphoundecaprenol + H+ + UDP in the cytosol. beta-1,4-N-acetylmannosaminyltransferase (EC 2.4.1.187), no gene assigned.
- UDP-N-acetyl-alpha-D-glucosamine(2-) <-> UDP-N-acetyl-D-galactosamine(2-) in the cytosol. UDP-N-Acetylglucosamine 4-Epimerase (EC 5.1.3.7), encoded by PCS8106_RS13610 or PCS8106_RS07695.
- Phosphoenolpyruvate + UDP-N-acetyl-alpha-D-glucosamine(2-) <-> phosphate + UDP-N-acetyl-3-O-(1-carboxyvinyl)-D-glucosamine in the cytosol. UDP-N-acetylglucosamine 1-carboxyvinyltransferase (EC 2.5.1.7), encoded by PCS8106_RS14450 or PCS8106_RS06350.

Genes: PCS8106_RS10940, PCS8106_RS09630, PCS8106_RS08070, PCS8106_RS07380, PCS8106_RS10980, PCS8106_RS05065, PCS8106_RS09635, PCS8106_RS09605, PCS8106_RS03835, PCS8106_RS10935, PCS8106_RS04540, PCS8106_RS04705, 1159081.3.1740.peg, PCS8106_RS13610, PCS8106_RS07695, PCS8106_RS14450, PCS8106_RS06350, 1159081.3.520_5_4.peg